Sulfur cycle - Hujiaoplasma nucleasis
KEGG pathway tbk01320
Organism: Hujiaoplasma nucleasis (Prokaryotes > Bacteria > Mycoplasmatota > Hujiaoplasma)
The steps and any description are KEGG's general ones. This genome's genes are matched to them by orthology.
Class: Pathway map

Sulfur is one of the six most common chemical elements CHNOPS that constitute living organisms. This map shows a biogeochemical cycle of sulfur compounds and how different microorganisms are responsible for chemical transformations under different environments including atmospheric, hydrospheric and lithospheric environments. Details of chemical reactions and responsible enzymes are shown in map00920 for Sulfur metabolism. Here chemical transformations are represented by KEGG modules, including sulfur reduction from elemental sulfur to hydrogen sulfide by sulfur-reducing bacteria and archaea, sulfide oxidation from hydrogen sulfide to elemental sulfur by sulfur-oxidizing phototrophs, sulfur oxidataion from thiosulfate to sulfate by sulfur-oxidizing chemotrophs, dissimilatory sulfate reduction by sulfate-reducing bacteria and archaea, and assimilatory sulfate reduction by both prokaryotes and eukaryotes excluding animals.

Reactions
- Hydrogen sulfide => L-Cysteine. O-Acetyl-L-serine + Hydrogen sulfide <=> L-Cysteine + Acetate (R00897, EC 2.5.1.47). Catalysed by cysteine synthase: HF295_02440.

Modules complete in this genome
- Cysteine biosynthesis, serine => cysteine (M00021)
